Propanoate metabolism in Pseudomonas mendocina ymp
Subsystem of EMBL GEMs Pseudomonas mendocina ymp, a genome-scale metabolic model of Pseudomonas mendocina ymp. It holds 3 reactions and 5 genes.
The model file names no subsystems; reactions are grouped by the subsystem or pathway that their identifiers have in BiGG, VMH, KEGG or MetaCyc, so a group may be only a fragment of its pathway.

1. Acetyl-CoA synthase (propionate) (ACS2), EC 6.2.1.17
   ATP + CoA + Propionate (n-C3:0) → AMP + Propanoyl-CoA + Diphosphate  (cytosol)
   Genes: WP_012018464.1

2. Propionyl-CoA carboxylase (PPCOAC), EC 6.4.1.3
   ATP + Bicarbonate + Propanoyl-CoA → ADP + H+ + (S)-Methylmalonyl-CoA + Phosphate  (cytosol)
   Genes: WP_012018925.1 and WP_012019751.1

3. (S)-Methylmalonate semialdehyde:NAD+ oxidoreductase (CoA-propanoylating) (MMTSAO), EC 1.2.1.27
   CoA + NAD+ + (S)-Methylmalonate semialdehyde → CO2 + NADH + Propanoyl-CoA  (cytosol)
   Genes: WP_012017972.1 or WP_012019631.1